One subsystem of KBase model GCF_000213805.1, a genome-scale metabolic model of Pseudomonas fulva 12-X: 5 reactions and 5 genes.
The model file names no subsystems; reactions are grouped by the subsystem or pathway that their identifiers have in BiGG, VMH, KEGG or MetaCyc, so a group may be only a fragment of its pathway.

1. AMP,sulfite:thioredoxin-disulfide oxidoreductase(adenosine-5'-phosphosulfate-forming), EC 1.8.4.10
   APS + trdrd → AMP + H+ + Sulfite + trdox  (cytosol)
   Genes: PSEFU_RS12660

2. thiosulfate:cyanide sulfurtranserase, EC 2.8.1.1
   HCN + H2S2O3 ⇌ H+ + Sulfite + Thiocyanate  (cytosol)
   Genes: PSEFU_RS19780

3. hydrogen-sulfide:NADP+ oxidoreductase, EC 1.8.1.2, 1.8.2.2
   3 H2O + 3 NADP + H2S ⇌ 3 NADPH + 3 H+ + Sulfite  (cytosol)
   Genes: PSEFU_RS02740 and PSEFU_RS11300

4. adenosine 3',5'-bisphosphate,sulfite:oxidized-thioredoxin oxidoreductase (3'-phosphoadenosine-5'-phosphosulfate -forming), EC 1.8.4.8
   3-phosphoadenylylsulfate + trdrd → Adenosine 3-5-bisphosphate + H+ + Sulfite + trdox  (cytosol)
   Genes: PSEFU_RS12660

5. FMNH2-dependent monooxygenase (methanesulfonate), EC 1.14.14.34
   O2 + FMNH2 + methanesulfonate → H2O + FMN + Formaldehyde + H+ + Sulfite  (cytosol)
   Genes: PSEFU_RS20670

Subsystem: Sulfur metabolism